Pantothenate and CoA biosynthesis in Persephonella marina (strain DSM 14350 / EX-H1)
Subsystem of Path2Models BMID000000140410, a genome-scale metabolic model of Persephonella marina (strain DSM 14350 / EX-H1). It holds 20 reactions and 28 genes.
The model assigns no subsystems; reactions are grouped by the KEGG pathway of their KEGG reaction, so a group may be only a fragment of its pathway. Arrows are two-way because the pipeline did not curate directions.

- H(+) + 2 pyruvate <-> CO(2) + 2-acetyllactate in the intracellular. pyruvate:pyruvate acetaldehydetransferase (decarboxylating) (EC 2.2.1.6, 4.1.3.18), encoded by PERMA_0157 or PERMA_0158 or MetaCyc_GIZP_157_MONOMER or MetaCyc_GIZP_158_MONOMER.
- H(+) + 2-acetyllactate + NADPH <-> NADP(+) + 2,3-dihydroxy-3-methylbutanoate in the intracellular. 2,3-Dihydroxy-3-methylbutanoate:NADP+ oxidoreductase (isomerizing) (EC 1.1.1.86), encoded by PERMA_0155 or MetaCyc_GIZP_155_MONOMER.
- 2,3-dihydroxy-3-methylbutanoate <-> H2O + 3-methyl-2-oxobutanoate in the intracellular. 2,3-Dihydroxy-3-methylbutanoate hydro-lyase (EC 4.2.1.9), encoded by PERMA_0558 or MetaCyc_GIZP_557_MONOMER.
- 3-methyl-2-oxobutanoate + L-glutamate <-> L-valine zwitterion + 2-oxoglutarate in the intracellular. L-Valine:2-oxoglutarate aminotransferase (EC 2.6.1.42, 2.6.1.6), encoded by PERMA_1229 or MetaCyc_GIZP_1228_MONOMER.
- (6R)-5,10-methylenetetrahydrofolate + H2O + 3-methyl-2-oxobutanoate <-> (6S)-5,6,7,8-tetrahydrofolate + 2-dehydropantoate in the intracellular. 5,10-Methylenetetrahydrofolate:3-methyl-2-oxobutanoate hydroxymethyltransferase (EC 2.1.2.11), encoded by PERMA_1684 or MetaCyc_GIZP_1682_MONOMER.
- H(+) + NADPH + 2-dehydropantoate <-> NADP(+) + (R)-pantoate in the intracellular. (R)-Pantoate:NADP+ 2-oxidoreductase (EC 1.1.1.169), encoded by PERMA_0258 or MetaCyc_GIZP_258_MONOMER.
- H(+) + diphosphate(3-) + AMP + (R)-pantothenate <-> beta-alanine zwitterion + ATP + (R)-pantoate in the intracellular. (R)-Pantoate:beta-alanine ligase (AMP-forming) (EC 6.3.2.1), encoded by PERMA_1115 or MetaCyc_GIZP_1114_MONOMER.
- H(+) + L-aspartate(1-) <-> CO(2) + beta-alanine zwitterion in the intracellular. L-aspartate 1-carboxy-lyase (beta-alanine-forming) (EC 4.1.1.11, 4.1.1.15), encoded by PERMA_1512 or MetaCyc_GIZP_1511_MONOMER.
- H2O + (R)-pantothenate <-> beta-alanine zwitterion + (R)-pantoate in the intracellular. Pantothenate amidohydrolase (EC 3.5.1.22), encoded by PERMA_1115.
- H(+) + N-[(R)-4-phosphonatopantothenoyl]-L-cysteinate <-> CO(2) + D-pantetheine 4'-phosphate in the intracellular. N-[(R)-4'-Phosphopantothenoyl]-L-cysteine carboxy-lyase (EC 4.1.1.36), encoded by PERMA_1092 or MetaCyc_GIZP_1091_MONOMER.
- H(+) + D-pantetheine 4'-phosphate + ADP <-> pantetheine + ATP in the intracellular. ATP:pantothenate 4'-phosphotransferase (EC 2.7.1.33, 2.7.1.34), encoded by PERMA_0451.
- H(+) + ATP + D-pantetheine 4'-phosphate <-> diphosphate(3-) + 3'-dephospho-CoA(2-) in the intracellular. ATP:pantetheine-4'-phosphate adenylyltransferase (EC 2.7.7.3), encoded by PERMA_1757 or MetaCyc_GIZP_1755_MONOMER.
- H(+) + CoA + ADP <-> ATP + 3'-dephospho-CoA(2-) in the intracellular. ATP:dephospho-CoA 3'-phosphotransferase (EC 2.7.1.24), encoded by PERMA_1592 or MetaCyc_GIZP_1591_MONOMER.
- H2O + 3'-dephospho-CoA(2-) <-> 2 H(+) + AMP + D-pantetheine 4'-phosphate in the intracellular. Dephospho-CoA nucleotidohydrolase (EC 3.6.1.9), encoded by PERMA_1757.
- H2O + holo-[acyl-carrier protein] <-> apo-[acyl-carrier protein] + D-pantetheine 4'-phosphate in the intracellular. [Acyl-carrier-protein] 4'-pantetheine-phosphohydrolase (EC 3.1.4.14), no gene assigned.
- CoA + apo-[acyl-carrier protein] <-> adenosine 3',5'-bisphosphate + holo-[acyl-carrier protein] in the intracellular. CoA:apo-[acyl-carrier-protein] pantetheinephosphotransferase (EC 2.7.8.-, 2.7.8.7), encoded by PERMA_1403 or MetaCyc_GIZP_1402_MONOMER.
- H(+) + diphosphate(3-) + AMP + N-[(R)-4-phosphonatopantothenoyl]-L-cysteinate <-> ATP + (R)-4'-phosphopantothenate + L-cysteine zwitterion in the intracellular. (R)-4'-Phosphopantothenate:L-cysteine ligase (EC 6.3.2.5), encoded by PERMA_1092.
- (R)-4'-phosphopantothenate + L-cysteine zwitterion + CTP(3-) <-> H(+) + diphosphate(3-) + CMP + N-[(R)-4-phosphonatopantothenoyl]-L-cysteinate in the intracellular. (R)-4'-Phosphopantothenate:L-cysteine ligase (EC 6.3.2.5), encoded by PERMA_1092 or MetaCyc_GIZP_1091_MONOMER.
- H(+) + N-[(R)-4-phosphonatopantothenoyl]-L-cysteinate + ADP <-> ATP + N-[(R)-pantothenoyl]-L-cysteinate in the intracellular. ATP:pantothenate 4'-phosphotransferase (EC 2.7.1.33), encoded by PERMA_0451.
- H(+) + (R)-4'-phosphopantothenate + ADP <-> ATP + (R)-pantothenate in the intracellular. ATP:pantothenate 4'-phosphotransferase (EC 2.7.1.33), encoded by PERMA_0451 or MetaCyc_GIZP_450_MONOMER.

Genes: PERMA_1229, MetaCyc_GIZP_1228_MONOMER, PERMA_0558, MetaCyc_GIZP_557_MONOMER, PERMA_0157, PERMA_0158, MetaCyc_GIZP_157_MONOMER, MetaCyc_GIZP_158_MONOMER, PERMA_1115, MetaCyc_GIZP_1114_MONOMER, PERMA_1512, MetaCyc_GIZP_1511_MONOMER, PERMA_1592, MetaCyc_GIZP_1591_MONOMER, PERMA_1403, MetaCyc_GIZP_1402_MONOMER, PERMA_0451, PERMA_1092, MetaCyc_GIZP_1091_MONOMER, MetaCyc_GIZP_450_MONOMER, PERMA_0258, MetaCyc_GIZP_258_MONOMER, PERMA_1684, MetaCyc_GIZP_1682_MONOMER, PERMA_0155, MetaCyc_GIZP_155_MONOMER, PERMA_1757, MetaCyc_GIZP_1755_MONOMER